# Chlorocyclohexane and chlorobenzene degradation - Salmonella bongori serovar 48:z41:--
KEGG pathway sbv00361
Organism: Salmonella bongori serovar 48:z41:-- (Prokaryotes > Bacteria > Enterobacteria > Salmonella)
Projected from a reference pathway through KEGG orthologs, so not all of it need apply to this organism.
Class: Metabolism > Xenobiotics biodegradation and metabolism

[Reactions]
- 2,5-Dichloro-carboxymethylenebut-2-en-4-olide => 2,5-Dichloro-4-oxohex-2-enedioate. 2,5-Dichloro-carboxymethylenebut-2-en-4-olide + H2O <=> 2,5-Dichloro-4-oxohex-2-enedioate (R06835, EC 3.1.1.45). Catalysed by carboxymethylenebutenolidase: N643_17525.
- cis-2-Chloro-4-carboxymethylenebut-2-en-1,4-olide => 2-Chloromaleylacetate. cis-2-Chloro-4-carboxymethylenebut-2-en-1,4-olide + H2O <=> 2-Chloromaleylacetate (R05511, EC 3.1.1.45). Catalysed by carboxymethylenebutenolidase: N643_17525.
- trans-4-Carboxymethylenebut-2-en-4-olide => 2-Maleylacetate. trans-4-Carboxymethylenebut-2-en-4-olide + H2O <=> 2-Maleylacetate (R06838, EC 3.1.1.45). Catalysed by carboxymethylenebutenolidase: N643_17525.
- cis-4-Carboxymethylenebut-2-en-4-olide => 2-Maleylacetate. cis-4-Carboxymethylenebut-2-en-4-olide + H2O <=> 2-Maleylacetate (R03893, EC 3.1.1.45). Catalysed by carboxymethylenebutenolidase: N643_17525.
- Protoanemonin => cis-Acetylacrylate. Protoanemonin + H2O <=> cis-Acetylacrylate (R05510, EC 3.1.1.45). Catalysed by carboxymethylenebutenolidase: N643_17525.
- 2,3,5-Trichlorodienelactone => 2,3,5-Trichloromaleylacetate. 2,3,5-Trichlorodienelactone + H2O <=> 2,3,5-Trichloromaleylacetate (R09136, EC 3.1.1.45). Catalysed by carboxymethylenebutenolidase: N643_17525.

[Compounds on the reference map, across all species]
CO2; Succinate; Catechol; Phenol; Glycolate; Hydroquinone; 2-Hydroxymuconate semialdehyde; Benzene; 4-Chlorophenol; 2-Maleylacetate; 4-Chlorocatechol; Pentachlorophenol; 2,4-Dichlorophenol; Benzene-1,2,4-triol; 3,5-Dichlorocatechol; Tetrachlorohydroquinone; 2-Chloro-cis,cis-muconate; 3-Chloro-cis,cis-muconate; 2,4-Dichlorophenoxyacetate; 2,4-Dichloro-cis,cis-muconate; cis-1,2-Dihydrobenzene-1,2-diol; cis-4-Carboxymethylenebut-2-en-4-olide; 2-Chloro-2,5-dihydro-5-oxofuran-2-acetate; cis-2-Chloro-4-carboxymethylenebut-2-en-1,4-olide; trans-2-Chloro-4-carboxymethylenebut-2-en-1,4-olide; 3-Chlorocatechol; 6-Chlorobenzene-1,2,4-triol; 2-Chloromaleylacetate; 1,2,4-Trichlorobenzene; gamma-Pentachlorocyclohexene; 1,3,4,6-Tetrachloro-1,4-cyclohexadiene; 2,4,5-Trichloro-2,5-cyclohexadiene-1-ol; 2,5-Dichloro-2,5-cyclohexadiene-1,4-diol; 2,5-Dichlorohydroquinone; Chlorohydroquinone; 2,5-Dichlorophenol; cis,cis-4-Hydroxymuconic semialdehyde; Chloroacetic acid; beta-1,2,3,4,5,6-Hexachlorocyclohexane; delta-3,4,5,6-Tetrachlorocyclohexene; Chlorobenzene; Lindane; 4-Chlorophenoxyacetate; 5-Chloro-2-hydroxymuconic semialdehyde; Protoanemonin; cis-Acetylacrylate; 1,4-Dichlorobenzene; 3,6-Dichloro-cis-1,2-dihydroxycyclohexa-3,5-diene; 3,6-Dichlorocatechol; 2,5-Dichloro-cis,cis-muconate; 2,6-Dichlorophenol; 2,6-Dichlorohydroquinone; 2,4,6-Trichlorophenol; 2,3,6-Trichlorohydroquinone; 2,4,5-Trichlorophenoxyacetic acid; 2,4,5-Trichlorophenol; 5-Chloro-1,2,4-trihydroxybenzene; 2-Hydroxy-1,4-benzoquinone; 5,6-Dichloro-1,3-cyclohexadiene; 3,4,6-Trichlorocatechol; 3,4,6-Trichloro-cis-1,2-dihydroxycyclohexa-3,5-diene; 2,3,5-Trichloro-cis,cis-muconate; 2,5-Dichloro-carboxymethylenebut-2-en-4-olide; 2,5-Dichloro-4-oxohex-2-enedioate; 2-Chloro-3-oxoadipate; 3-Chloro-cis-1,2-dihydroxycyclohexa-3,5-diene; trans-4-Carboxymethylenebut-2-en-4-olide; 2,4-Dichloroaniline; 4-Chloroaniline; beta-2,3,4,5,6-Pentachlorocyclohexanol; beta-2,3,5,6-Tetrachloro-1,4-cyclohexanediol; 3-Chloro-2-hydroxymuconic semialdehyde; 1,2,3,4-Tetrachlorobenzene; cis-Chlorobenzene dihydrodiol; Tetrachlorocatechol; Tetrachloro-cis,cis-muconate; 2,3,5-Trichlorodienelactone; 2,3,5-Trichloromaleylacetate; 2,4-Dichloro-3-oxoadipate; Chloranil; 2,6-Dichloro-p-benzoquinone; 2,5-Dichloro-p-benzoquinone; 5-Chloro-2-hydroxy-p-benzoquinone

[Related pathways]
- Citrate cycle (TCA cycle); Benzoate degradation; Glyoxylate and dicarboxylate metabolism
